Fatty acid biosynthesis in Staphylococcus epidermidis RP62A
Subsystem of AGORA2 Staphylococcus epidermidis RP62A, a genome-scale metabolic model of Staphylococcus epidermidis RP62A, version 2.01. It holds 3 reactions and 3 genes.

- 3-Hydroxy-OPC4-CoA + Nicotinamide adenine dinucleotide <-> 3-Oxo-OPC4-CoA + proton + Nicotinamide adenine dinucleotide - reduced in the cytosol. 3-Hydroxy-OPC4-CoA :NAD+ Oxidoreductase, encoded by SERP_RS09680 or EQW00_RS03020 or SERP_RS11595.
- 3-Hydroxy-OPC6-CoA + Nicotinamide adenine dinucleotide <-> 3-Oxo-OPC6-CoA + proton + Nicotinamide adenine dinucleotide - reduced in the cytosol. 3-Hydroxy-OPC6-CoA:NAD+ Oxidoreductase, encoded by EQW00_RS03020 or SERP_RS09680 or SERP_RS11595.
- 3-Hydroxy-OPC8-CoA + Nicotinamide adenine dinucleotide <-> 3-Oxo-OPC8-CoA + proton + Nicotinamide adenine dinucleotide - reduced in the cytosol. 3-Hydroxy-OPC8-CoA:NAD+ Oxidoreductase, encoded by SERP_RS11595 or EQW00_RS03020 or SERP_RS09680.

Genes: SERP_RS09680, EQW00_RS03020, SERP_RS11595